Pathway: Biosynthesis of secondary metabolites - Leclercia sp. J807 (part 1 of 3)
KEGG pathway lea01110
Organism: Leclercia sp. J807 (Prokaryotes > Bacteria > Enterobacteria > Leclercia)
The steps and any description are KEGG's general ones. This genome's genes are matched to them by orthology.
Class: Pathway map

## Heme biosynthesis, plants and bacteria, glutamate => heme (module M00121, complete in this genome)
(1) L-Glutamate <=> L-Glutamyl-tRNA(Glu). tRNA(Glu) + L-Glutamate + ATP <=> L-Glutamyl-tRNA(Glu) + Diphosphate + AMP (R05578, EC 6.1.1.17). Catalysed by glutamyl-tRNA synthetase: gltX (GNG26_16075).
(2) L-Glutamyl-tRNA(Glu) <=> (S)-4-Amino-5-oxopentanoate. L-Glutamyl-tRNA(Glu) + NADPH + H+ <=> (S)-4-Amino-5-oxopentanoate + tRNA(Glu) + NADP+ (R04109, EC 1.2.1.70). Catalysed by glutamyl-tRNA reductase: hemA (GNG26_13155).
(3) (S)-4-Amino-5-oxopentanoate <=> 5-Aminolevulinate. 5-Aminolevulinate <=> (S)-4-Amino-5-oxopentanoate (R02272, EC 5.4.3.8). Catalysed by glutamate-1-semialdehyde 2,1-aminomutase: hemL (GNG26_03730).
(4) 5-Aminolevulinate <=> Porphobilinogen. 2 5-Aminolevulinate <=> Porphobilinogen + 2 H2O (R00036, EC 4.2.1.24). Catalysed by porphobilinogen synthase: hemB (GNG26_04425).
(5) Porphobilinogen <=> Hydroxymethylbilane. 4 Porphobilinogen + H2O <=> Hydroxymethylbilane + 4 Ammonia (R00084, EC 2.5.1.61). Catalysed by hydroxymethylbilane synthase: hemC (GNG26_21290).
(6) Hydroxymethylbilane <=> Uroporphyrinogen III. Hydroxymethylbilane <=> Uroporphyrinogen III + H2O (R03165, EC 4.2.1.75). Catalysed by uroporphyrinogen-III synthase: hemD (GNG26_21295).
(7) Uroporphyrinogen III <=> Coproporphyrinogen III. Uroporphyrinogen III <=> Coproporphyrinogen III + 4 CO2 (R03197, EC 4.1.1.37). Catalysed by uroporphyrinogen decarboxylase: hemE (GNG26_01020).
(8) Coproporphyrinogen III <=> Protoporphyrinogen IX. Coproporphyrinogen III + Oxygen <=> Protoporphyrinogen IX + 2 CO2 + 2 H2O (R03220, EC 1.3.3.3). Catalysed by coproporphyrinogen III oxidase: hemF (GNG26_16215). Alternatively: Coproporphyrinogen III + 2 S-Adenosyl-L-methionine <=> Protoporphyrinogen IX + 2 CO2 + 2 L-Methionine + 2 5'-Deoxyadenosine (R06895, EC 1.3.98.3). Catalysed by oxygen-independent coproporphyrinogen III oxidase: hemN (GNG26_22155).
(9) Protoporphyrinogen IX <=> Protoporphyrin. Protoporphyrinogen IX + 3 Quinone <=> Protoporphyrin + 3 Hydroquinone (R09489, EC 1.3.5.3). Catalysed by menaquinone-dependent protoporphyrinogen oxidase: hemG (GNG26_21095).
(10) Protoporphyrin <=> Heme. Protoporphyrin + Fe2+ <=> Heme + 2 H+ (R00310, EC 4.98.1.1). Catalysed by protoporphyrin/coproporphyrin ferrochelatase: GNG26_04975.

## Valine/isoleucine biosynthesis, pyruvate => valine / 2-oxobutanoate => isoleucine (module M00019, complete in this genome)
(1) Pyruvate <=> (S)-2-Acetolactate. (S)-2-Acetolactate + CO2 <=> 2 Pyruvate (R00226, EC 2.2.1.6). Catalysed by acetolactate synthase I/II/III large subunit: ilvB (GNG26_00140), ilvI (GNG26_03385), GNG26_18300, GNG26_21455; acetolactate synthase I/III small subunit: ilvN (GNG26_00145), ilvN (GNG26_03390); acetolactate synthase II small subunit: ilvM (GNG26_21450).
(2) (S)-2-Acetolactate <=> 3-Hydroxy-3-methyl-2-oxobutanoic acid (R05071, EC 1.1.1.86). Catalysed by ketol-acid reductoisomerase: ilvC (GNG26_21425).
(3) 3-Hydroxy-3-methyl-2-oxobutanoic acid <=> (R)-2,3-Dihydroxy-3-methylbutanoate. (R)-2,3-Dihydroxy-3-methylbutanoate + NADP+ <=> 3-Hydroxy-3-methyl-2-oxobutanoic acid + NADPH + H+ (R04440, EC 1.1.1.86). Catalysed by ketol-acid reductoisomerase: ilvC.
  Alternative to steps 2-3: (S)-2-Acetolactate => (R)-2,3-Dihydroxy-3-methylbutanoate. (R)-2,3-Dihydroxy-3-methylbutanoate + NADP+ <=> (S)-2-Acetolactate + NADPH + H+ (R04439, EC 1.1.1.86). Catalysed by ketol-acid reductoisomerase: ilvC.
(4) (R)-2,3-Dihydroxy-3-methylbutanoate <=> 3-Methyl-2-oxobutanoic acid. (R)-2,3-Dihydroxy-3-methylbutanoate <=> 3-Methyl-2-oxobutanoic acid + H2O (R04441, EC 4.2.1.9). Catalysed by dihydroxy-acid dehydratase: ilvD (GNG26_21440).
(5) 3-Methyl-2-oxobutanoic acid <=> L-Valine. L-Valine + 2-Oxoglutarate <=> 3-Methyl-2-oxobutanoic acid + L-Glutamate (R01214, EC 2.6.1.42). Catalysed by branched-chain amino acid aminotransferase: ilvE (GNG26_21445).
(6) New starting compound: 2-Oxobutanoate <=> (S)-2-Aceto-2-hydroxybutanoate. Pyruvate + 2-Oxobutanoate <=> (S)-2-Aceto-2-hydroxybutanoate + CO2 (R08648, EC 2.2.1.6). Catalysed by acetolactate synthase I/II/III large subunit: ilvB, ilvI, GNG26_18300, GNG26_21455; acetolactate synthase I/III small subunit: ilvN; acetolactate synthase II small subunit: ilvM.
(7) (S)-2-Aceto-2-hydroxybutanoate <=> (R)-3-Hydroxy-3-methyl-2-oxopentanoate (R05069, EC 1.1.1.86). Catalysed by ketol-acid reductoisomerase: ilvC.
(8) (R)-3-Hydroxy-3-methyl-2-oxopentanoate <=> (R)-2,3-Dihydroxy-3-methylpentanoate. (R)-2,3-Dihydroxy-3-methylpentanoate + NADP+ <=> (R)-3-Hydroxy-3-methyl-2-oxopentanoate + NADPH + H+ (R05068, EC 1.1.1.86). Catalysed by ketol-acid reductoisomerase: ilvC.
(9) (R)-2,3-Dihydroxy-3-methylpentanoate <=> (S)-3-Methyl-2-oxopentanoic acid. (R)-2,3-Dihydroxy-3-methylpentanoate <=> (S)-3-Methyl-2-oxopentanoic acid + H2O (R05070, EC 4.2.1.9). Catalysed by dihydroxy-acid dehydratase: ilvD.
(10) (S)-3-Methyl-2-oxopentanoic acid <=> L-Isoleucine. L-Isoleucine + 2-Oxoglutarate <=> (S)-3-Methyl-2-oxopentanoic acid + L-Glutamate (R02199, EC 2.6.1.42). Catalysed by branched-chain amino acid aminotransferase: ilvE.

## Histidine biosynthesis, PRPP => histidine (module M00026, complete in this genome)
(1) 5-Phospho-alpha-D-ribose 1-diphosphate <=> 1-(5-Phospho-D-ribosyl)-ATP. 1-(5-Phospho-D-ribosyl)-ATP + Diphosphate <=> ATP + 5-Phospho-alpha-D-ribose 1-diphosphate (R01071, EC 2.4.2.17). Catalysed by ATP phosphoribosyltransferase: hisG (GNG26_14615).
(2) 1-(5-Phospho-D-ribosyl)-ATP <=> Phosphoribosyl-AMP. 1-(5-Phospho-D-ribosyl)-ATP + H2O <=> Phosphoribosyl-AMP + Diphosphate (R04035, EC 3.6.1.31). Catalysed by phosphoribosyl-AMP cyclohydrolase / phosphoribosyl-ATP pyrophosphohydrolase: GNG26_14650.
(3) Phosphoribosyl-AMP <=> 5-(5-Phospho-D-ribosylaminoformimino)-1-(5-phosphoribosyl)-imidazole-4-carboxamide. Phosphoribosyl-AMP + H2O <=> 5-(5-Phospho-D-ribosylaminoformimino)-1-(5-phosphoribosyl)-imidazole-4-carboxamide (R04037, EC 3.5.4.19). Catalysed by phosphoribosyl-AMP cyclohydrolase / phosphoribosyl-ATP pyrophosphohydrolase: GNG26_14650.
(4) 5-(5-Phospho-D-ribosylaminoformimino)-1-(5-phosphoribosyl)-imidazole-4-carboxamide <=> N-(5'-Phospho-D-1'-ribulosylformimino)-5-amino-1-(5''-phospho-D-ribosyl)-4-imidazolecarboxamide (R04640, EC 5.3.1.16). Catalysed by phosphoribosylformimino-5-aminoimidazole carboxamide ribotide isomerase: hisA (GNG26_14640).
(5) N-(5'-Phospho-D-1'-ribulosylformimino)-5-amino-1-(5''-phospho-D-ribosyl)-4-imidazolecarboxamide <=> D-erythro-1-(Imidazol-4-yl)glycerol 3-phosphate. N-(5'-Phospho-D-1'-ribulosylformimino)-5-amino-1-(5''-phospho-D-ribosyl)-4-imidazolecarboxamide + L-Glutamine <=> D-erythro-1-(Imidazol-4-yl)glycerol 3-phosphate + 1-(5'-Phosphoribosyl)-5-amino-4-imidazolecarboxamide + L-Glutamate (R04558, EC 4.3.2.10). Catalysed by imidazole glycerol-phosphate synthase subunit HisF: hisF (GNG26_14645); imidazole glycerol-phosphate synthase subunit HisH: hisH (GNG26_14635).
(6) D-erythro-1-(Imidazol-4-yl)glycerol 3-phosphate <=> 3-(Imidazol-4-yl)-2-oxopropyl phosphate. D-erythro-1-(Imidazol-4-yl)glycerol 3-phosphate <=> 3-(Imidazol-4-yl)-2-oxopropyl phosphate + H2O (R03457, EC 4.2.1.19). Catalysed by imidazoleglycerol-phosphate dehydratase / histidinol-phosphatase: hisB (GNG26_14630).
(7) 3-(Imidazol-4-yl)-2-oxopropyl phosphate <=> L-Histidinol phosphate. L-Histidinol phosphate + 2-Oxoglutarate <=> 3-(Imidazol-4-yl)-2-oxopropyl phosphate + L-Glutamate (R03243, EC 2.6.1.9). Catalysed by histidinol-phosphate aminotransferase: hisC (GNG26_14625).
(8) L-Histidinol phosphate <=> L-Histidinol. L-Histidinol phosphate + H2O <=> L-Histidinol + Orthophosphate (R03013, EC 3.1.3.15). Catalysed by imidazoleglycerol-phosphate dehydratase / histidinol-phosphatase: hisB.
(9) L-Histidinol <=> L-Histidinal. L-Histidinol + NAD+ <=> L-Histidinal + NADH + H+ (R03012, EC 1.1.1.23). Catalysed by histidinol dehydrogenase: hisD (GNG26_14620).
(10) L-Histidinal <=> L-Histidine. L-Histidinal + H2O + NAD+ <=> L-Histidine + NADH + H+ (R01163, EC 1.1.1.23). Catalysed by histidinol dehydrogenase: hisD.

## Menaquinone biosynthesis, chorismate (+ polyprenyl-PP) => menaquinol (module M00116, complete in this genome)
(1) Chorismate <=> Isochorismate (R01717, EC 5.4.4.2). Catalysed by isochorismate synthase: entC (GNG26_05725); menaquinone-specific isochorismate synthase: menF (GNG26_15570).
(2) Isochorismate <=> 2-Succinyl-5-enolpyruvyl-6-hydroxy-3-cyclohexene-1-carboxylate. Isochorismate + 2-Oxoglutarate <=> 2-Succinyl-5-enolpyruvyl-6-hydroxy-3-cyclohexene-1-carboxylate + CO2 (R08165, EC 2.2.1.9). Catalysed by 2-succinyl-5-enolpyruvyl-6-hydroxy-3-cyclohexene-1-carboxylate synthase: menD (GNG26_15565).
(3) 2-Succinyl-5-enolpyruvyl-6-hydroxy-3-cyclohexene-1-carboxylate <=> (1R,6R)-6-Hydroxy-2-succinylcyclohexa-2,4-diene-1-carboxylate. 2-Succinyl-5-enolpyruvyl-6-hydroxy-3-cyclohexene-1-carboxylate <=> (1R,6R)-6-Hydroxy-2-succinylcyclohexa-2,4-diene-1-carboxylate + Pyruvate (R08166, EC 4.2.99.20). Catalysed by 2-succinyl-6-hydroxy-2,4-cyclohexadiene-1-carboxylate synthase: menH (GNG26_15560).
(4) (1R,6R)-6-Hydroxy-2-succinylcyclohexa-2,4-diene-1-carboxylate <=> 2-Succinylbenzoate. 2-Succinylbenzoate + H2O <=> (1R,6R)-6-Hydroxy-2-succinylcyclohexa-2,4-diene-1-carboxylate (R04031, EC 4.2.1.113). Catalysed by o-succinylbenzoate synthase: menC (GNG26_15550).
(5) 2-Succinylbenzoate <=> 2-Succinylbenzoyl-CoA. ATP + 2-Succinylbenzoate + CoA <=> AMP + Diphosphate + 2-Succinylbenzoyl-CoA (R04030, EC 6.2.1.26). Catalysed by o-succinylbenzoate---CoA ligase: menE (GNG26_15545).
(6) 2-Succinylbenzoyl-CoA <=> 1,4-Dihydroxy-2-naphthoyl-CoA. 2-Succinylbenzoyl-CoA <=> 1,4-Dihydroxy-2-naphthoyl-CoA + H2O (R07263, EC 4.1.3.36). Catalysed by naphthoate synthase: menB (GNG26_15555).
(7) 1,4-Dihydroxy-2-naphthoyl-CoA <=> 1,4-Dihydroxy-2-naphthoate. 1,4-Dihydroxy-2-naphthoyl-CoA + H2O <=> 1,4-Dihydroxy-2-naphthoate + CoA (R07262, EC 3.1.2.28). Catalysed by 1,4-dihydroxy-2-naphthoyl-CoA hydrolase: menI (GNG26_09335).
(8) 1,4-Dihydroxy-2-naphthoate + all-trans-Polyprenyl diphosphate <=> Demethylmenaquinol. all-trans-Polyprenyl diphosphate + 1,4-Dihydroxy-2-naphthoate <=> Demethylmenaquinol + Diphosphate + CO2 (R10757, EC 2.5.1.74). Catalysed by 1,4-dihydroxy-2-naphthoate polyprenyltransferase: menA (GNG26_21640).
(9) Demethylmenaquinol <=> Menaquinol. Demethylmenaquinol + S-Adenosyl-L-methionine <=> Menaquinol + S-Adenosyl-L-homocysteine (R09736, EC 2.1.1.163). Catalysed by demethylmenaquinone methyltransferase / 2-methoxy-6-polyprenyl-1,4-benzoquinol methylase: ubiE (GNG26_21170).

## Ubiquinone biosynthesis, prokaryotes, chorismate (+ polyprenyl-PP) => ubiquinol (module M00117, complete in this genome)
(1) Chorismate <=> 4-Hydroxybenzoate. 4-Hydroxybenzoate + Pyruvate <=> Chorismate (R01302, EC 4.1.3.40). Catalysed by chorismate lyase: ubiC (GNG26_01190).
(2) 4-Hydroxybenzoate + all-trans-Polyprenyl diphosphate <=> 4-Hydroxy-3-polyprenylbenzoate. all-trans-Polyprenyl diphosphate + 4-Hydroxybenzoate <=> 4-Hydroxy-3-polyprenylbenzoate + Diphosphate (R05000, EC 2.5.1.39). Catalysed by 4-hydroxybenzoate polyprenyltransferase: GNG26_01195.
(3) 4-Hydroxy-3-polyprenylbenzoate <=> 2-Polyprenylphenol. 2-Polyprenylphenol + CO2 <=> 4-Hydroxy-3-polyprenylbenzoate (R04985, EC 4.1.1.98). Catalysed by 4-hydroxy-3-polyprenylbenzoate decarboxylase: ubiD (GNG26_21130); flavin prenyltransferase: GNG26_15765, GNG26_17600.
(4) 2-Polyprenylphenol <=> 2-Polyprenyl-6-hydroxyphenol. 2-Polyprenylphenol + NADPH + H+ + Oxygen <=> 2-Polyprenyl-6-hydroxyphenol + NADP+ + H2O (R08768, EC 1.14.13.240). Catalysed by 2-polyprenylphenol 6-hydroxylase: ubiI (GNG26_18210).
(5) 2-Polyprenyl-6-hydroxyphenol <=> 2-Polyprenyl-6-methoxyphenol. 2-Polyprenyl-6-hydroxyphenol + S-Adenosyl-L-methionine <=> 2-Polyprenyl-6-methoxyphenol + S-Adenosyl-L-homocysteine (R08769, EC 2.1.1.222). Catalysed by 2-polyprenyl-6-hydroxyphenyl methylase / 3-demethylubiquinone-9 3-methyltransferase: ubiG (GNG26_15480).
(6) 2-Polyprenyl-6-methoxyphenol <=> 2-Methoxy-6-all-trans-polyprenyl-1,4-benzoquinol. 2-Polyprenyl-6-methoxyphenol + Oxygen <=> 2-Methoxy-6-all-trans-polyprenyl-1,4-benzoquinol + H2O (R12658, EC 1.14.13.-). Catalysed by 2-octaprenyl-6-methoxyphenol hydroxylase: ubiH (GNG26_18215).
(7) 2-Methoxy-6-all-trans-polyprenyl-1,4-benzoquinol <=> 5-Methoxy-2-methyl-3-(all-trans-polyprenyl)benzene-1,4-diol. S-Adenosyl-L-methionine + 2-Methoxy-6-all-trans-polyprenyl-1,4-benzoquinol <=> S-Adenosyl-L-homocysteine + 5-Methoxy-2-methyl-3-(all-trans-polyprenyl)benzene-1,4-diol (R09737, EC 2.1.1.201). Catalysed by demethylmenaquinone methyltransferase / 2-methoxy-6-polyprenyl-1,4-benzoquinol methylase: ubiE.
(8) 5-Methoxy-2-methyl-3-(all-trans-polyprenyl)benzene-1,4-diol <=> 3-Demethylubiquinol. 5-Methoxy-2-methyl-3-(all-trans-polyprenyl)benzene-1,4-diol + Reduced acceptor + Oxygen <=> 3-Demethylubiquinol + Acceptor + H2O (R12067, EC 1.14.99.60). Catalysed by 3-demethoxyubiquinol 3-hydroxylase: ubiF (GNG26_06035).
(9) 3-Demethylubiquinol <=> Ubiquinol. S-Adenosyl-L-methionine + 3-Demethylubiquinol <=> S-Adenosyl-L-homocysteine + Ubiquinol (R12657, EC 2.1.1.64). Catalysed by 2-polyprenyl-6-hydroxyphenyl methylase / 3-demethylubiquinone-9 3-methyltransferase: ubiG.

## C5 isoprenoid biosynthesis, non-mevalonate pathway (module M00096, complete in this genome)
(1) D-Glyceraldehyde 3-phosphate + Pyruvate <=> 1-Deoxy-D-xylulose 5-phosphate. Pyruvate + D-Glyceraldehyde 3-phosphate <=> 1-Deoxy-D-xylulose 5-phosphate + CO2 (R05636, EC 2.2.1.7). Catalysed by 1-deoxy-D-xylulose-5-phosphate synthase: GNG26_04660.
(2) 1-Deoxy-D-xylulose 5-phosphate <=> 2-C-Methyl-D-erythritol 4-phosphate. 2-C-Methyl-D-erythritol 4-phosphate + NADP+ <=> 1-Deoxy-D-xylulose 5-phosphate + NADPH + H+ (R05688, EC 1.1.1.267). Catalysed by 1-deoxy-D-xylulose-5-phosphate reductoisomerase: ispC (GNG26_03815).
(3) 2-C-Methyl-D-erythritol 4-phosphate <=> 4-(Cytidine 5'-diphospho)-2-C-methyl-D-erythritol. 2-C-Methyl-D-erythritol 4-phosphate + CTP <=> 4-(Cytidine 5'-diphospho)-2-C-methyl-D-erythritol + Diphosphate (R05633, EC 2.7.7.60). Catalysed by 2-C-methyl-D-erythritol 4-phosphate cytidylyltransferase: ispD (GNG26_17645).
(4) 4-(Cytidine 5'-diphospho)-2-C-methyl-D-erythritol <=> 2-Phospho-4-(cytidine 5'-diphospho)-2-C-methyl-D-erythritol. 4-(Cytidine 5'-diphospho)-2-C-methyl-D-erythritol + ATP <=> 2-Phospho-4-(cytidine 5'-diphospho)-2-C-methyl-D-erythritol + ADP (R05634, EC 2.7.1.148). Catalysed by 4-diphosphocytidyl-2-C-methyl-D-erythritol kinase: ispE (GNG26_13165).
(5) 2-Phospho-4-(cytidine 5'-diphospho)-2-C-methyl-D-erythritol <=> 2-C-Methyl-D-erythritol 2,4-cyclodiphosphate. 2-Phospho-4-(cytidine 5'-diphospho)-2-C-methyl-D-erythritol <=> 2-C-Methyl-D-erythritol 2,4-cyclodiphosphate + CMP (R05637, EC 4.6.1.12). Catalysed by 2-C-methyl-D-erythritol 2,4-cyclodiphosphate synthase: ispF (GNG26_17640).
(6) 2-C-Methyl-D-erythritol 2,4-cyclodiphosphate <=> 1-Hydroxy-2-methyl-2-butenyl 4-diphosphate. 2-C-Methyl-D-erythritol 2,4-cyclodiphosphate + 2 Reduced ferredoxin <=> 1-Hydroxy-2-methyl-2-butenyl 4-diphosphate + H2O + 2 Oxidized ferredoxin (R08689, EC 1.17.7.1). Catalysed by (E)-4-hydroxy-3-methylbut-2-enyl-diphosphate synthase: ispG (GNG26_16480). Alternatively: 1-Hydroxy-2-methyl-2-butenyl 4-diphosphate + H2O + Oxidized flavodoxin <=> 2-C-Methyl-D-erythritol 2,4-cyclodiphosphate + Reduced flavodoxin (R10859, EC 1.17.7.3). Catalysed by (E)-4-hydroxy-3-methylbut-2-enyl-diphosphate synthase: ispG.
(7) 1-Hydroxy-2-methyl-2-butenyl 4-diphosphate <=> Isopentenyl diphosphate. 1-Hydroxy-2-methyl-2-butenyl 4-diphosphate + 2 Reduced ferredoxin + 2 H+ <=> Isopentenyl diphosphate + 2 Oxidized ferredoxin + H2O (R05884, EC 1.17.7.4). Catalysed by 4-hydroxy-3-methylbut-2-en-1-yl diphosphate reductase: ispH (GNG26_03190).
(8) Isopentenyl diphosphate <=> Dimethylallyl diphosphate (R01123, EC 5.3.3.2). Catalysed by isopentenyl-diphosphate Delta-isomerase: GNG26_06940, GNG26_18120.

## Siroheme biosynthesis, glutamyl-tRNA => siroheme (module M00846, complete in this genome)
(1) L-Glutamyl-tRNA(Glu) <=> (S)-4-Amino-5-oxopentanoate. Reaction R04109 (hemA), as in step 2 of module M00121.
(2) (S)-4-Amino-5-oxopentanoate <=> 5-Aminolevulinate. Reaction R02272 (hemL), as in step 3 of module M00121.
(3) 5-Aminolevulinate <=> Porphobilinogen. Reaction R00036 (hemB), as in step 4 of module M00121.
(4) Porphobilinogen <=> Hydroxymethylbilane. Reaction R00084 (hemC), as in step 5 of module M00121.
(5) Hydroxymethylbilane <=> Uroporphyrinogen III. Reaction R03165 (hemD), as in step 6 of module M00121.
(6) Uroporphyrinogen III <=> Precorrin 2. 2 S-Adenosyl-L-methionine + Uroporphyrinogen III <=> 2 S-Adenosyl-L-homocysteine + Precorrin 2 (R03194, EC 2.1.1.107). Catalysed by uroporphyrin-III C-methyltransferase / precorrin-2 dehydrogenase / sirohydrochlorin ferrochelatase: cobA (GNG26_17675), cobA (GNG26_20350); uroporphyrin-III C-methyltransferase: hemX (GNG26_21300).
(7) Precorrin 2 <=> Sirohydrochlorin. Precorrin 2 + NAD+ <=> Sirohydrochlorin + NADH + H+ (R03947, EC 1.3.1.76). Catalysed by uroporphyrin-III C-methyltransferase / precorrin-2 dehydrogenase / sirohydrochlorin ferrochelatase: cobA.
(8) Sirohydrochlorin <=> Siroheme. Siroheme + 2 H+ <=> Fe2+ + Sirohydrochlorin (R02864, EC 4.99.1.4). Catalysed by uroporphyrin-III C-methyltransferase / precorrin-2 dehydrogenase / sirohydrochlorin ferrochelatase: cobA.

## Ubiquinone biosynthesis, O2-independent, prokaryotes, chorismate (+ polyprenyl-PP) => ubiquinol (module M00989, complete in this genome)
(1) Chorismate <=> 4-Hydroxybenzoate. Reaction R01302 (ubiC), as in step 1 of module M00117.
(2) 4-Hydroxybenzoate + all-trans-Polyprenyl diphosphate <=> 4-Hydroxy-3-polyprenylbenzoate. Reaction R05000 (GNG26_01195), as in step 2 of module M00117.
(3) 4-Hydroxy-3-polyprenylbenzoate <=> 2-Polyprenylphenol. Reaction R04985 (ubiD, GNG26_15765, GNG26_17600), as in step 3 of module M00117.
(4) 2-Polyprenylphenol <=> 2-Polyprenyl-6-hydroxyphenol. 2-Polyprenylphenol + Prephenate + Acceptor <=> 2-Polyprenyl-6-hydroxyphenol + Phenylpyruvate + CO2 + Reduced acceptor (R13439, EC 1.97.1.15). Catalysed by 2-(all-trans-polyprenyl)phenol 6-hydroxylase (prephenate) UbiU: GNG26_19310; 2-(all-trans-polyprenyl)phenol 6-hydroxylase (prephenate) UbiV: GNG26_19315.
(5) 2-Polyprenyl-6-hydroxyphenol <=> 2-Polyprenyl-6-methoxyphenol. Reaction R08769 (ubiG), as in step 5 of module M00117.
(6) 2-Polyprenyl-6-methoxyphenol <=> 2-Methoxy-6-all-trans-polyprenyl-1,4-benzoquinol. 2-Polyprenyl-6-methoxyphenol + Prephenate + Acceptor <=> 2-Methoxy-6-all-trans-polyprenyl-1,4-benzoquinol + Phenylpyruvate + CO2 + Reduced acceptor (R13440, EC 1.97.1.15). Catalysed by 2-(all-trans-polyprenyl)phenol 6-hydroxylase (prephenate) UbiU: GNG26_19310; 2-(all-trans-polyprenyl)phenol 6-hydroxylase (prephenate) UbiV: GNG26_19315.
(7) 2-Methoxy-6-all-trans-polyprenyl-1,4-benzoquinol <=> 5-Methoxy-2-methyl-3-(all-trans-polyprenyl)benzene-1,4-diol. Reaction R09737 (ubiE), as in step 7 of module M00117.
(8) 5-Methoxy-2-methyl-3-(all-trans-polyprenyl)benzene-1,4-diol <=> 3-Demethylubiquinol. 5-Methoxy-2-methyl-3-(all-trans-polyprenyl)benzene-1,4-diol + Prephenate + Acceptor <=> 3-Demethylubiquinol + Phenylpyruvate + CO2 + Reduced acceptor (R13441, EC 1.97.1.15). Catalysed by 2-(all-trans-polyprenyl)phenol 6-hydroxylase (prephenate) UbiU: GNG26_19310; 2-(all-trans-polyprenyl)phenol 6-hydroxylase (prephenate) UbiV: GNG26_19315.
(9) 3-Demethylubiquinol <=> Ubiquinol. Reaction R12657 (ubiG), as in step 9 of module M00117.

## Shikimate pathway, phosphoenolpyruvate + erythrose-4P => chorismate (module M00022, complete in this genome)
(1) Phosphoenolpyruvate + D-Erythrose 4-phosphate <=> 2-Dehydro-3-deoxy-D-arabino-heptonate 7-phosphate. Phosphoenolpyruvate + D-Erythrose 4-phosphate + H2O <=> 2-Dehydro-3-deoxy-D-arabino-heptonate 7-phosphate + Orthophosphate (R01826, EC 2.5.1.54). Catalysed by 3-deoxy-7-phosphoheptulonate synthase: aroG (GNG26_06375), aroH (GNG26_09290), aroF (GNG26_16895).
(2) 2-Dehydro-3-deoxy-D-arabino-heptonate 7-phosphate <=> 3-Dehydroquinate. 2-Dehydro-3-deoxy-D-arabino-heptonate 7-phosphate <=> 3-Dehydroquinate + Orthophosphate (R03083, EC 4.2.3.4). Catalysed by 3-dehydroquinate synthase: aroB (GNG26_20385).
(3) 3-Dehydroquinate <=> 3-Dehydroshikimate. 3-Dehydroquinate <=> 3-Dehydroshikimate + H2O (R03084, EC 4.2.1.10). Catalysed by 3-dehydroquinate dehydratase II: aroQ (GNG26_19790).
(4) 3-Dehydroshikimate <=> Shikimate. Shikimate + NADP+ <=> 3-Dehydroshikimate + NADPH + H+ (R02413, EC 1.1.1.25). Catalysed by shikimate dehydrogenase: aroE (GNG26_19930).
(5) Shikimate <=> Shikimate 3-phosphate. ATP + Shikimate <=> ADP + Shikimate 3-phosphate (R02412, EC 2.7.1.71). Catalysed by shikimate kinase: aroL (GNG26_04505), aroK (GNG26_20390).
(6) Shikimate 3-phosphate <=> 5-O-(1-Carboxyvinyl)-3-phosphoshikimate. Phosphoenolpyruvate + Shikimate 3-phosphate <=> Orthophosphate + 5-O-(1-Carboxyvinyl)-3-phosphoshikimate (R03460, EC 2.5.1.19). Catalysed by 3-phosphoshikimate 1-carboxyvinyltransferase: aroA (GNG26_07360).
(7) 5-O-(1-Carboxyvinyl)-3-phosphoshikimate <=> Chorismate. 5-O-(1-Carboxyvinyl)-3-phosphoshikimate <=> Chorismate + Orthophosphate (R01714, EC 4.2.3.5). Catalysed by chorismate synthase: aroC (GNG26_15855).

## Tryptophan biosynthesis, chorismate => tryptophan (module M00023, complete in this genome)
(1) Chorismate <=> Anthranilate. Chorismate + Ammonia <=> Anthranilate + Pyruvate + H2O (R00985, EC 4.1.3.27). Catalysed by anthranilate synthase component I: GNG26_12840; anthranilate synthase/phosphoribosyltransferase: trpD (GNG26_12845). Alternatively: Chorismate + L-Glutamine <=> Anthranilate + Pyruvate + L-Glutamate (R00986, EC 4.1.3.27). Catalysed by anthranilate synthase component I: GNG26_12840; anthranilate synthase/phosphoribosyltransferase: trpD.
(2) Anthranilate <=> N-(5-Phospho-D-ribosyl)anthranilate. N-(5-Phospho-D-ribosyl)anthranilate + Diphosphate <=> Anthranilate + 5-Phospho-alpha-D-ribose 1-diphosphate (R01073, EC 2.4.2.18). Catalysed by anthranilate synthase/phosphoribosyltransferase: trpD.
(3) N-(5-Phospho-D-ribosyl)anthranilate <=> 1-(2-Carboxyphenylamino)-1-deoxy-D-ribulose 5-phosphate (R03509, EC 5.3.1.24). Catalysed by indole-3-glycerol phosphate synthase / phosphoribosylanthranilate isomerase: trpCF (GNG26_12850).
(4) 1-(2-Carboxyphenylamino)-1-deoxy-D-ribulose 5-phosphate <=> Indoleglycerol phosphate. 1-(2-Carboxyphenylamino)-1-deoxy-D-ribulose 5-phosphate <=> Indoleglycerol phosphate + CO2 + H2O (R03508, EC 4.1.1.48). Catalysed by indole-3-glycerol phosphate synthase / phosphoribosylanthranilate isomerase: trpCF.
(5) Indoleglycerol phosphate <=> L-Tryptophan. L-Serine + Indoleglycerol phosphate <=> L-Tryptophan + D-Glyceraldehyde 3-phosphate + H2O (R02722, EC 4.2.1.20). Catalysed by tryptophan synthase alpha chain: trpA (GNG26_12860); tryptophan synthase beta chain: trpB (GNG26_12855).

## Glyoxylate cycle (module M00012, complete in this genome)
(1) Acetyl-CoA + Oxaloacetate <=> Citrate. Citrate + CoA <=> Acetyl-CoA + H2O + Oxaloacetate (R00351, EC 2.3.3.1). Catalysed by citrate synthase: GNG26_06230.
(2) Citrate <=> cis-Aconitate. Citrate <=> cis-Aconitate + H2O (R01325, EC 4.2.1.3). Catalysed by aconitate hydratase 2 / 2-methylisocitrate dehydratase: acnB (GNG26_03590); aconitate hydratase A / 2-methylisocitrate dehydratase: acnA (GNG26_12785).
(3) cis-Aconitate <=> Isocitrate. Isocitrate <=> cis-Aconitate + H2O (R01900, EC 4.2.1.3). Catalysed by aconitate hydratase 2 / 2-methylisocitrate dehydratase: acnB; aconitate hydratase A / 2-methylisocitrate dehydratase: acnA.
(4) Isocitrate <=> Glyoxylate. Isocitrate <=> Succinate + Glyoxylate (R00479, EC 4.1.3.1). Catalysed by isocitrate/methylisocitrate lyase: aceA (GNG26_01080).
(5) Acetyl-CoA + Glyoxylate <=> (S)-Malate. (S)-Malate + CoA <=> Acetyl-CoA + H2O + Glyoxylate (R00472, EC 2.3.3.9). Catalysed by malate synthase: aceB (GNG26_01075).
(6) (S)-Malate <=> Oxaloacetate. (S)-Malate + NAD+ <=> Oxaloacetate + NADH + H+ (R00342, EC 1.1.1.37). Catalysed by malate dehydrogenase: mdh (GNG26_19685).

## Threonine biosynthesis, aspartate => homoserine => threonine (module M00018, complete in this genome)
(1) L-Aspartate <=> 4-Phospho-L-aspartate. ATP + L-Aspartate <=> ADP + 4-Phospho-L-aspartate (R00480, EC 2.7.2.4). Catalysed by aspartate kinase: lysC (GNG26_01145); bifunctional aspartokinase / homoserine dehydrogenase 1: thrA (GNG26_03090); bifunctional aspartokinase / homoserine dehydrogenase 2: metL (GNG26_21595).
(2) 4-Phospho-L-aspartate <=> L-Aspartate 4-semialdehyde. L-Aspartate 4-semialdehyde + Orthophosphate + NADP+ <=> 4-Phospho-L-aspartate + NADPH + H+ (R02291, EC 1.2.1.11). Catalysed by aspartate-semialdehyde dehydrogenase: asd (GNG26_20575).
(3) L-Aspartate 4-semialdehyde <=> L-Homoserine. L-Homoserine + NAD+ <=> L-Aspartate 4-semialdehyde + NADH + H+ (R01773, EC 1.1.1.3). Catalysed by bifunctional aspartokinase / homoserine dehydrogenase 1: thrA; bifunctional aspartokinase / homoserine dehydrogenase 2: metL. Alternatively: L-Homoserine + NADP+ <=> L-Aspartate 4-semialdehyde + NADPH + H+ (R01775, EC 1.1.1.3). Catalysed by bifunctional aspartokinase / homoserine dehydrogenase 1: thrA; bifunctional aspartokinase / homoserine dehydrogenase 2: metL.
(4) L-Homoserine <=> O-Phospho-L-homoserine. ATP + L-Homoserine <=> ADP + O-Phospho-L-homoserine (R01771, EC 2.7.1.39). Catalysed by homoserine kinase: thrB (GNG26_03095).
(5) O-Phospho-L-homoserine <=> L-Threonine. O-Phospho-L-homoserine + H2O <=> L-Threonine + Orthophosphate (R01466, EC 4.2.3.1). Catalysed by threonine synthase: thrC (GNG26_03100).

## Lycopene biosynthesis, geranylgeranyl-PP => lycopene (module M00097, complete in this genome)
(1) Geranylgeranyl diphosphate <=> Prephytoene diphosphate. 2 Geranylgeranyl diphosphate <=> Diphosphate + Prephytoene diphosphate (R02065, EC 2.5.1.32). Catalysed by 15-cis-phytoene synthase: GNG26_06955.
(2) Prephytoene diphosphate <=> 15-cis-Phytoene. Prephytoene diphosphate <=> Diphosphate + 15-cis-Phytoene (R04218, EC 2.5.1.32). Catalysed by 15-cis-phytoene synthase: GNG26_06955.
(3) 15-cis-Phytoene <=> 15,9'-dicis-Phytofluene. Reaction R09653. No gene is listed for this step.
(4) 15,9'-dicis-Phytofluene <=> 9,15,9'-tricis-zeta-Carotene. Reaction R09654. No gene is listed for this step.
(5) 9,15,9'-tricis-zeta-Carotene <=> 9,9'-dicis-zeta-Carotene. Reaction R09655. No gene is listed for this step.
(6) 9,9'-dicis-zeta-Carotene <=> 7,9,9'-tricis-Neurosporene. Reaction R09656. No gene is listed for this step.
(7) 7,9,9'-tricis-Neurosporene <=> 7,9,7',9'-tetracis-Lycopene. Reaction R09658. No gene is listed for this step.
(8) 7,9,7',9'-tetracis-Lycopene <=> Lycopene. Reaction R07512. No gene is listed for this step.
(9) From the product of step 2: 15-cis-Phytoene <=> all-trans-Phytofluene. 15-cis-Phytoene + Acceptor <=> all-trans-Phytofluene + Reduced acceptor (R09692, EC 1.3.99.28, 1.3.99.29, 1.3.99.31). Catalysed by phytoene desaturase: crtI (GNG26_06950).
(10) all-trans-Phytofluene <=> all-trans-zeta-Carotene. all-trans-Phytofluene + Acceptor <=> all-trans-zeta-Carotene + Reduced acceptor (R04787, EC 1.3.99.28, 1.3.99.29, 1.3.99.31). Catalysed by phytoene desaturase: crtI.
(11) all-trans-zeta-Carotene <=> all-trans-Neurosporene. all-trans-zeta-Carotene + Reduced acceptor + Oxygen <=> all-trans-Neurosporene + 2 H2O + Acceptor (R04798, EC 1.3.99.26, 1.3.99.28, 1.3.99.31). Catalysed by phytoene desaturase: crtI.
(12) all-trans-Neurosporene <=> Lycopene. all-trans-Neurosporene + Reduced acceptor + Oxygen <=> Lycopene + Acceptor + 2 H2O (R04800, EC 1.3.99.26, 1.3.99.31). Catalysed by phytoene desaturase: crtI.

## Trehalose biosynthesis, D-glucose-1P => trehalose (module M00565, complete in this genome)
(1) D-Glucose 1-phosphate <=> ADP-glucose. ATP + D-Glucose 1-phosphate <=> Diphosphate + ADP-glucose (R00948, EC 2.7.7.27). Catalysed by glucose-1-phosphate adenylyltransferase: glgC (GNG26_20560).
(2) ADP-glucose <=> Amylose. ADP-glucose + Amylose <=> ADP + Amylose (R02421, EC 2.4.1.21). Catalysed by starch synthase: glgA (GNG26_20555).
(3) Amylose <=> Starch (R02110, EC 2.4.1.18). Catalysed by 1,4-alpha-glucan branching enzyme: glgB (GNG26_20570).
(4) Starch <=> Maltodextrin. Starch + n H2O <=> (n+1) Maltodextrin (R11261, EC 3.2.1.68). Catalysed by isoamylase: glgX (GNG26_11140).
(5) Maltodextrin <=> 1-alpha-D-[(1->4)-alpha-D-Glucosyl](n-1)-alpha-D-glucopyranoside (R01824, EC 5.4.99.15). Catalysed by (1->4)-alpha-D-glucan 1-alpha-D-glucosylmutase: treY (GNG26_11145).
(6) 1-alpha-D-[(1->4)-alpha-D-Glucosyl](n-1)-alpha-D-glucopyranoside <=> alpha,alpha-Trehalose. 1-alpha-D-[(1->4)-alpha-D-Glucosyl](n-1)-alpha-D-glucopyranoside + H2O <=> alpha,alpha-Trehalose + Maltodextrin (R11256, EC 3.2.1.141). Catalysed by maltooligosyltrehalose trehalohydrolase: treZ (GNG26_11150).

## Pantothenate biosynthesis, valine/L-aspartate => pantothenate (module M00119, complete in this genome)
(1) L-Valine <=> 3-Methyl-2-oxobutanoic acid. Reaction R01214 (ilvE), as in step 5 of module M00019.
(2) 3-Methyl-2-oxobutanoic acid <=> 2-Dehydropantoate. 5,10-Methylenetetrahydrofolate + 3-Methyl-2-oxobutanoic acid + H2O <=> Tetrahydrofolate + 2-Dehydropantoate (R01226, EC 2.1.2.11). Catalysed by 3-methyl-2-oxobutanoate hydroxymethyltransferase: panB (GNG26_03665).
(3) 2-Dehydropantoate <=> (R)-Pantoate. (R)-Pantoate + NADP+ <=> 2-Dehydropantoate + NADPH + H+ (R02472, EC 1.1.1.169). Catalysed by 2-dehydropantoate 2-reductase: panE (GNG26_04685).
(4) New starting compound: L-Aspartate <=> beta-Alanine. L-Aspartate <=> beta-Alanine + CO2 (R00489, EC 4.1.1.11). Catalysed by aspartate 1-decarboxylase: panD (GNG26_03655).
(5) (R)-Pantoate + beta-Alanine <=> Pantothenate. ATP + (R)-Pantoate + beta-Alanine <=> AMP + Diphosphate + Pantothenate (R02473, EC 6.3.2.1). Catalysed by pantoate--beta-alanine ligase: panC (GNG26_03660).

## Leucine biosynthesis, 2-oxoisovalerate => 2-oxoisocaproate (module M00432, complete in this genome)
(1) 3-Methyl-2-oxobutanoic acid + Acetyl-CoA <=> alpha-Isopropylmalate. alpha-Isopropylmalate + CoA <=> Acetyl-CoA + 3-Methyl-2-oxobutanoic acid + H2O (R01213, EC 2.3.3.13). Catalysed by 2-isopropylmalate synthase: leuA (GNG26_03370), leuA (GNG26_07835).
(2) alpha-Isopropylmalate <=> (2R,3S)-3-Isopropylmalate. alpha-Isopropylmalate <=> 2-Isopropylmaleate + H2O (R03968, EC 4.2.1.33). Catalysed by 3-isopropylmalate/(R)-2-methylmalate dehydratase large subunit: leuC (GNG26_03360); 3-isopropylmalate/(R)-2-methylmalate dehydratase small subunit: leuD (GNG26_03355). Then: (2R,3S)-3-Isopropylmalate <=> 2-Isopropylmaleate + H2O (R04001, EC 4.2.1.33). Catalysed by 3-isopropylmalate/(R)-2-methylmalate dehydratase large subunit: leuC; 3-isopropylmalate/(R)-2-methylmalate dehydratase small subunit: leuD.
